De Novo Triacylglycerol Biosynthesis TG(a-21:0/i-22:0/a-15:0) (SMP0038691, PW039595)

Organism: Homo sapiens
Category: Metabolic

Description
A triglyceride (TG, triacylglycerol, TAG, or triacylglyceride) is an ester derived from glycerol and three fatty acids. Triglycerides are the main constituents of body fat in humans and other animals, as well as vegetable fat. They are also present in the blood to enable the bidirectional transference of adipose fat and blood glucose from the liver, and are a major component of human skin oils. (Wikipedia) De novo biosynthesis of triglycerides is also known as the phosphatidic acid pathway, and it is mainly associated with the liver and adipose tissue. All membrane-localized enzymes are coloured dark green in the image. First, dihydroxyacetone phosphate (or glycerone phosphate) from glycolysis is used by the cytosolic enzyme glycerol-3-phosphate dehydrogenase [NAD(+)] to synthesize sn-glycerol 3-phosphate. Second, the mitochondrial outer membrane enzyme glycerol-3-phosphate acyltransferase esterifies an acyl-group to the sn-1 position of sn-glycerol 3-phosphate to form 1-acyl-sn-glycerol 3-phosphate (lysophosphatidic acid or LPA). The next three steps are localized to the endoplasmic reticulum membrane. The enzyme 1-acyl-sn-glycerol-3-phosphate acyltransferase converts LPA into phosphatidic acid (1,2-diacyl-sn-glycerol 3-phosphate) by esterifying an acyl-group to the sn-2 position of the glycerol backbone. Next, magnesium-dependent phosphatidate phosphatase catalyzes the conversion of phosphatidic acid into diacylglycerol. Last, the enzyme diacylglycerol O-acyltransferase synthesizes triacylglycerol from diacylglycerol and a fatty acyl-CoA.

Reactions
1. NADH + Dihydroxyacetone phosphate + Hydrogen Ion => NAD + Glycerol 3-phosphate; catalyst: Glycerol-3-phosphate dehydrogenase [NAD(+)], cytoplasmic (GPD1)
2. Anteisoheneicosanoyl-CoA + Glycerol 3-phosphate => Coenzyme A + LPA(a-21:0/0:0); catalyst: Glycerol-3-phosphate acyltransferase 1, mitochondrial (GPAM)
3. Isodocosanoyl-CoA + LPA(a-21:0/0:0) => Coenzyme A + PA(a-21:0/i-22:0); catalyst: 1-acyl-sn-glycerol-3-phosphate acyltransferase alpha (AGPAT1)
4. Water + PA(a-21:0/i-22:0) => DG(a-21:0/i-22:0/0:0) + Phosphate; catalyst: Phosphatidate phosphatase LPIN1 (LPIN1)
5. Anteisopentadecanoyl-CoA + DG(a-21:0/i-22:0/0:0) => Coenzyme A + TG(a-21:0/i-22:0/a-15:0); catalyst: Diacylglycerol O-acyltransferase 1 (DGAT1)

Linked pathways
Glycolysis via Dihydroxyacetone phosphate

Proteins
Glycerol-3-phosphate acyltransferase 1, mitochondrial (GPAM, Q9HCL2); Glycerol-3-phosphate dehydrogenase [NAD(+)], cytoplasmic (GPD1, P21695); 1-acyl-sn-glycerol-3-phosphate acyltransferase alpha (AGPAT1, Q99943); Diacylglycerol O-acyltransferase 1 (DGAT1, O75907); Phosphatidate phosphatase LPIN1 (LPIN1, Q14693)

Metabolites
Anteisoheneicosanoyl-CoA; Anteisopentadecanoyl-CoA; Coenzyme A; DG(a-21:0/i-22:0/0:0); Dihydroxyacetone phosphate; Glycerol 3-phosphate; Hydrogen Ion; Isodocosanoyl-CoA; LPA(a-21:0/0:0); NAD; NADH; PA(a-21:0/i-22:0); Phosphate; TG(a-21:0/i-22:0/a-15:0); Water

References
PMID 18238778, PMID 21873652, PMID 16214399, PMID 8944226, PMID 24549054, PMID 7772607, PMID 14702039, PMID 17974005